Cardiolipin Biosynthesis CL(18:1(9Z)/18:2(9Z,12Z)/18:0/22:6(4Z,7Z,10Z,13Z,16Z,19Z)) (SMP0292264)

Organism: Mus musculus
Category: Metabolite Pathway / Metabolic

Reactions among these elements:
1. Dihydroxyacetone phosphate + NADH => Glycerol 3-phosphate + NAD; catalyst: Glycerol-3-phosphate dehydrogenase [NAD(+)], cytoplasmic (Gpd1)
2. Oleoyl-CoA + Glycerol 3-phosphate => Coenzyme A + LysoPA(18:1(9Z)/0:0); catalyst: Glycerol-3-phosphate acyltransferase (Gpam), glycerol-3-phosphate acyltransferase
3. LysoPA(18:1(9Z)/0:0) + Linoleoyl-CoA => PA(18:1(9Z)/18:2(9Z,12Z)) + Coenzyme A; catalyst: 1-Acyl-sn-glycerol-3-phosphate acyltransferase epsilon (Agpat5)
4. Cytidine triphosphate + PA(18:1(9Z)/18:2(9Z,12Z)) => Pyrophosphate + CDP-DG(18:1(9Z)/18:2(9Z,12Z)); catalyst: Phosphatidate cytidylyltransferase 2 (Cds2)
5. CDP-DG(18:1(9Z)/18:2(9Z,12Z)) + Glycerol 3-phosphate => PGP(18:1(9Z)/18:2(9Z,12Z)) + Cytidine monophosphate; catalyst: CDP-diacylglycerol--glycerol-3-phosphate 3-phosphatidyltransferase, mitochondrial (Pgs1)

Proteins:
Glycerol-3-phosphate dehydrogenase [NAD(+)], cytoplasmic (Gpd1, P13707); Glycerol-3-phosphate dehydrogenase [NAD(+)], cytoplasmic (Gpd1, Q5DTS5); 1-Acyl-sn-glycerol-3-phosphate acyltransferase epsilon (Agpat5, Q9D1E8); 1-acyl-sn-glycerol-3-phosphate acyltransferase epsilon (Agpat5, Q8CGN6); Phosphatidate cytidylyltransferase 2 (Cds2, Q99L43); Phosphatidate cytidylyltransferase 2 (Cds2, Q6NSU1); CDP-diacylglycerol--glycerol-3-phosphate 3-phosphatidyltransferase, mitochondrial (Pgs1, Q8BHF7); CDP-diacylglycerol--glycerol-3-phosphate 3-phosphatidyltransferase, mitochondrial (Pgs1, Q8R4R7); Phosphatidylglycerophosphatase and protein-tyrosine phosphatase 1 (Ptpmt1, Q66GT5); Phosphatidylglycerophosphatase and protein-tyrosine phosphatase 1 (Ptpmt1, Q9D622); Glycerol-3-phosphate acyltransferase; Cardiolipin synthase

Genes in the diagram:
Gpam, Crls1

Metabolites:
CDP-DG(18:0/22:6(4Z,7Z,10Z,13Z,16Z,19Z)); CDP-DG(18:1(9Z)/18:2(9Z,12Z)); Coenzyme A; Cytidine monophosphate; Cytidine triphosphate; Dihydroxyacetone phosphate; Glycerol 3-phosphate; Hydrogen Ion; Linoleoyl-CoA; LysoPA(18:1(9Z)/0:0); NAD; NADH; Oleoyl-CoA; PA(18:1(9Z)/18:2(9Z,12Z)); PG(16:0/16:0); PGP(18:1(9Z)/18:2(9Z,12Z)); Phosphate; Pyrophosphate; Water

Description:
Cardiolipin (CL) is an important component of the inner mitochondrial membrane where it constitutes about 20% of the total lipid composition. It is essential for the optimal function of numerous enzymes that are involved in mitochondrial energy metabolism (Wikipedia). Cardiolipin biosynthesis occurs mainly in the mitochondria, but there also exists an alternative synthesis route for CDP-diacylglycerol that takes place in the endoplasmic reticulum. This second route may supplement this pathway. All membrane-localized enzymes are coloured dark green in the image. First, dihydroxyacetone phosphate (or glycerone phosphate) from glycolysis is used by the cytosolic enzyme glycerol-3-phosphate dehydrogenase [NAD(+)] to synthesize sn-glycerol 3-phosphate. Second, the mitochondrial outer membrane enzyme glycerol-3-phosphate acyltransferase esterifies an acyl-group to the sn-1 position of sn-glycerol 3-phosphate to form 1-acyl-sn-glycerol 3-phosphate (lysophosphatidic acid or LPA). Third, the enzyme 1-acyl-sn-glycerol-3-phosphate acyltransferase converts LPA into phosphatidic acid (PA or 1,2-diacyl-sn-glycerol 3-phosphate) by esterifying an acyl-group to the sn-2 position of the glycerol backbone. PA is then transferred to the inner mitochondrial membrane to continue cardiolipin synthesis. Fourth, magnesium-dependent phosphatidate cytidylyltransferase catalyzes the conversion of PA into CDP-diacylglycerol. Fifth, CDP-diacylglycerol--glycerol-3-phosphate 3-phosphatidyltransferase synthesizes phosphatidylglycerophosphate (PGP). Sixth, phosphatidylglycerophosphatase and protein-tyrosine phosphatase dephosphorylates PGP to form phosphatidylglycerol (PG). Last, cardiolipin synthase catalyzes the synthesis of cardiolipin by transferring a phosphatidyl group from a second CDP-diacylglycerol to PG. It requires a divalent metal cation cofactor.

References:
PMID 3027100, PMID 3755721, PMID 3015943, PMID 1721057, PMID 16682971, PMID 16141072